ecModel (SysBioChalmers/EnzymeConstrained_humanModels): Leukotriene metabolism (part 5 of 5)
Organism: Homo sapiens
930 reactions and 113 genes.

773. (No2) (HMR_1160No2)
   0.00023148 prot_O95573 [extracellular] + pmet_HMR_1160 [peroxisome] → 6,7-dihydro-5-oxo-LTB4 [peroxisome] + ATP [peroxisome] + CoA [peroxisome]
   Genes: ACSL3

774. (No3) (HMR_1160No3)
   0.00023148 prot_O14975 [extracellular] + pmet_HMR_1160 [peroxisome] → 6,7-dihydro-5-oxo-LTB4 [peroxisome] + ATP [peroxisome] + CoA [peroxisome]
   Genes: SLC27A2

775. (No4) (HMR_1160No4)
   0.00023148 prot_P33121 [extracellular] + pmet_HMR_1160 [peroxisome] → 6,7-dihydro-5-oxo-LTB4 [peroxisome] + ATP [peroxisome] + CoA [peroxisome]
   Genes: ACSL1

776. (No5) (HMR_1160No5)
   0.00023148 prot_Q9ULC5 [extracellular] + pmet_HMR_1160 [peroxisome] → 6,7-dihydro-5-oxo-LTB4 [peroxisome] + ATP [peroxisome] + CoA [peroxisome]
   Genes: ACSL5

777. (arm) (arm_HMR_1162)
   5-oxo-12(R)-hydroxy-eicosa-(8E,10E,14Z)-trienoyl-CoA + O2 → pmet_HMR_1162  (peroxisome)
   Genes: ACOX3 or ACOX1

778. (No1) (HMR_1162No1)
   12.8601 prot_O15254 [extracellular] + pmet_HMR_1162 [peroxisome] → 5-oxo-12(R)-hydroxy-eicosa-(2E,8E,10E,14Z)-tetraenoyl-CoA [peroxisome] + H2O2 [peroxisome]
   Genes: ACOX3

779. (No1) (HMR_1164No1)
   5-oxo-12(R)-hydroxy-eicosa-(2E,8E,10E,14Z)-tetraenoyl-CoA [peroxisome] + H2O [peroxisome] + 1.5288e-07 prot_P40939 [extracellular] + 1.5288e-07 prot_Q08426 [extracellular] + 1.5288e-07 prot_P42126 [extracellular] + 1.5288e-07 prot_O75521 [extracellular] → 3(S),12(R)-dihydroxy-5-oxo-eicosa-(8E,10E,14Z)-trienoyl-CoA [peroxisome]
   Genes: HADHA and EHHADH and ECI1 and ECI2

780. (No1) (HMR_1166No1)
   3(S),12(R)-dihydroxy-5-oxo-eicosa-(8E,10E,14Z)-trienoyl-CoA [peroxisome] + NAD+ [peroxisome] + 1.5288e-07 prot_Q08426 [extracellular] + 1.5288e-07 prot_P09110 [extracellular] + 1.5288e-07 prot_P51659 [extracellular] → 3,5-dioxo-12(R)-hydroxy-eicosa-(8E,10E,14Z)-trienoyl-CoA [peroxisome] + H+ [peroxisome] + NADH [peroxisome]
   Genes: ACAA1 and EHHADH and HSD17B4

781. (No1) (HMR_1168No1)
   3,5-dioxo-12(R)-hydroxy-eicosa-(8E,10E,14Z)-trienoyl-CoA [peroxisome] + CoA [peroxisome] + 1.8769e-05 prot_P09110 [extracellular] + 1.8769e-05 prot_Q9ULV0 [extracellular] → 3-oxo-10(R)-hydroxy-octadeca-(6E,8E,12Z)-trienoyl-CoA [peroxisome] + acetyl-CoA [peroxisome]
   Genes: ACAA1 and MYO5B

782. (No1) (HMR_1171No1)
   3-oxo-10(R)-hydroxy-octadeca-(6E,8E,12Z)-trienoyl-CoA [peroxisome] + H2O [peroxisome] + 8.4175e-07 prot_O00154 [extracellular] → 3-oxo-10(R)-hydroxy-octadeca-(6E,8E,12Z)-trienoate [peroxisome] + CoA [peroxisome] + H+ [peroxisome]
   Genes: ACOT7

783. (No2) (HMR_1162No2)
   12.8601 prot_Q15067 [extracellular] + pmet_HMR_1162 [peroxisome] → 5-oxo-12(R)-hydroxy-eicosa-(2E,8E,10E,14Z)-tetraenoyl-CoA [peroxisome] + H2O2 [peroxisome]
   Genes: ACOX1

784. (reversible) (No2) (HMR_1160_REVNo2)
   0.0095785 prot_O95573 [extracellular] + pmet_HMR_1160_REV [peroxisome] → 5-oxo-12(R)-hydroxy-eicosa-(8E,10E,14Z)-trienoyl-CoA [peroxisome] + AMP [peroxisome] + PPi [peroxisome]
   Genes: ACSL3

785. (reversible) (No3) (HMR_1160_REVNo3)
   0.0095785 prot_O14975 [extracellular] + pmet_HMR_1160_REV [peroxisome] → 5-oxo-12(R)-hydroxy-eicosa-(8E,10E,14Z)-trienoyl-CoA [peroxisome] + AMP [peroxisome] + PPi [peroxisome]
   Genes: SLC27A2

786. (reversible) (No4) (HMR_1160_REVNo4)
   0.0095785 prot_P33121 [extracellular] + pmet_HMR_1160_REV [peroxisome] → 5-oxo-12(R)-hydroxy-eicosa-(8E,10E,14Z)-trienoyl-CoA [peroxisome] + AMP [peroxisome] + PPi [peroxisome]
   Genes: ACSL1

787. (reversible) (No5) (HMR_1160_REVNo5)
   0.0095785 prot_Q9ULC5 [extracellular] + pmet_HMR_1160_REV [peroxisome] → 5-oxo-12(R)-hydroxy-eicosa-(8E,10E,14Z)-trienoyl-CoA [peroxisome] + AMP [peroxisome] + PPi [peroxisome]
   Genes: ACSL5

788. (reversible) (No2) (HMR_1156_REVNo2)
   2.2694e-06 prot_P04798 [extracellular] + pmet_HMR_1156_REV [peroxisome] → 6,7-dihydro-5-oxo-LTB4 [peroxisome] + H+ [peroxisome] + NADPH [peroxisome]
   Genes: CYP1A1

789. (reversible) (No3) (HMR_1156_REVNo3)
   6.5669e-06 prot_Q9HBI6 [extracellular] + pmet_HMR_1156_REV [peroxisome] → 6,7-dihydro-5-oxo-LTB4 [peroxisome] + H+ [peroxisome] + NADPH [peroxisome]
   Genes: CYP4F11

790. (No2) (HMR_1156No2)
   2.1786e-05 prot_P04798 [extracellular] + pmet_HMR_1156 [peroxisome] → 6,7-dihydro-LTB4 [peroxisome] + NADP+ [peroxisome]
   Genes: CYP1A1

791. (No3) (HMR_1156No3)
   0.0006065 prot_Q9HBI6 [extracellular] + pmet_HMR_1156 [peroxisome] → 6,7-dihydro-LTB4 [peroxisome] + NADP+ [peroxisome]
   Genes: CYP4F11

792. (No2) (HMR_1152No2)
   2.1786e-05 prot_P04798 [extracellular] + pmet_HMR_1152 [peroxisome] → 6,7-dihydro-5-oxo-LTB4 [peroxisome] + NADP+ [peroxisome]
   Genes: CYP1A1

793. (No3) (HMR_1152No3)
   0.0006065 prot_Q9HBI6 [extracellular] + pmet_HMR_1152 [peroxisome] → 6,7-dihydro-5-oxo-LTB4 [peroxisome] + NADP+ [peroxisome]
   Genes: CYP4F11

794. (reversible) (No2) (HMR_1148_REVNo2)
   1.1431e-06 prot_P16152 [extracellular] + pmet_HMR_1148_REV [peroxisome] → 5-oxo-6-trans-LTB4 [peroxisome] + H+ [peroxisome] + NADPH [peroxisome]
   Genes: CBR1

795. (reversible) (No3) (HMR_1148_REVNo3)
   1.1431e-06 prot_O75828 [extracellular] + pmet_HMR_1148_REV [peroxisome] → 5-oxo-6-trans-LTB4 [peroxisome] + H+ [peroxisome] + NADPH [peroxisome]
   Genes: CBR3

796. (No2) (HMR_1148No2)
   1.5518e-06 prot_P16152 [extracellular] + pmet_HMR_1148 [peroxisome] → 6-trans-LTB4 [peroxisome] + NADP+ [peroxisome]
   Genes: CBR1

797. (No3) (HMR_1148No3)
   1.5518e-06 prot_O75828 [extracellular] + pmet_HMR_1148 [peroxisome] → 6-trans-LTB4 [peroxisome] + NADP+ [peroxisome]
   Genes: CBR3

798. (arm) (arm_HMR_1151)
   5-oxo-6-trans-LTB4 + H+ + NADPH → pmet_HMR_1151  (endoplasmic reticulum)
   Genes: CYP2D6 or CYP1A1 or CYP4F11 or CYP3A7-CYP3A51P

799. (No1) (HMR_1151No1)
   2.1786e-05 prot_P10635 [extracellular] + pmet_HMR_1151 [endoplasmic reticulum] → 6,7-dihydro-5-oxo-LTB4 [endoplasmic reticulum] + NADP+ [endoplasmic reticulum]
   Genes: CYP2D6

800. (arm) (arm_HMR_1155)
   6,7-dihydro-5-oxo-LTB4 + H+ + NADPH → pmet_HMR_1155  (endoplasmic reticulum)
   Genes: CYP2D6 or CYP1A1 or CYP4F11 or CYP3A7-CYP3A51P

801. (No1) (HMR_1155No1)
   2.1786e-05 prot_P10635 [extracellular] + pmet_HMR_1155 [endoplasmic reticulum] → 6,7-dihydro-LTB4 [endoplasmic reticulum] + NADP+ [endoplasmic reticulum]
   Genes: CYP2D6

802. (reversible) (arm) (arm_HMR_1155_REV)
   6,7-dihydro-LTB4 + NADP+ → pmet_HMR_1155_REV  (endoplasmic reticulum)
   Genes: CYP2D6 or CYP1A1 or CYP4F11 or CYP3A7-CYP3A51P

803. (reversible) (No1) (HMR_1155_REVNo1)
   2.2694e-06 prot_P10635 [extracellular] + pmet_HMR_1155_REV [endoplasmic reticulum] → 6,7-dihydro-5-oxo-LTB4 [endoplasmic reticulum] + H+ [endoplasmic reticulum] + NADPH [endoplasmic reticulum]
   Genes: CYP2D6

804. (reversible) (arm) (arm_HMR_1151_REV)
   6,7-dihydro-5-oxo-LTB4 + NADP+ → pmet_HMR_1151_REV  (endoplasmic reticulum)
   Genes: CYP2D6 or CYP1A1 or CYP4F11 or CYP3A7-CYP3A51P

805. (reversible) (No1) (HMR_1151_REVNo1)
   2.2694e-06 prot_P10635 [extracellular] + pmet_HMR_1151_REV [endoplasmic reticulum] → 5-oxo-6-trans-LTB4 [endoplasmic reticulum] + H+ [endoplasmic reticulum] + NADPH [endoplasmic reticulum]
   Genes: CYP2D6

806. (reversible) (No2) (HMR_1151_REVNo2)
   2.2694e-06 prot_P04798 [extracellular] + pmet_HMR_1151_REV [endoplasmic reticulum] → 5-oxo-6-trans-LTB4 [endoplasmic reticulum] + H+ [endoplasmic reticulum] + NADPH [endoplasmic reticulum]
   Genes: CYP1A1

807. (reversible) (No3) (HMR_1151_REVNo3)
   6.5669e-06 prot_Q9HBI6 [extracellular] + pmet_HMR_1151_REV [endoplasmic reticulum] → 5-oxo-6-trans-LTB4 [endoplasmic reticulum] + H+ [endoplasmic reticulum] + NADPH [endoplasmic reticulum]
   Genes: CYP4F11

808. (reversible) (arm) (arm_HMR_1159_REV)
   6,7-dihydro-5-oxo-LTB4 + ATP + CoA → pmet_HMR_1159_REV  (endoplasmic reticulum)
   Genes: ACSL4 or ACSL3 or SLC27A2 or ACSL1 or ACSL5

809. (reversible) (No1) (HMR_1159_REVNo1)
   0.0095785 prot_O60488 [extracellular] + pmet_HMR_1159_REV [endoplasmic reticulum] → 5-oxo-12(R)-hydroxy-eicosa-(8E,10E,14Z)-trienoyl-CoA [endoplasmic reticulum] + AMP [endoplasmic reticulum] + PPi [endoplasmic reticulum]
   Genes: ACSL4

810. (arm) (arm_HMR_1159)
   5-oxo-12(R)-hydroxy-eicosa-(8E,10E,14Z)-trienoyl-CoA + AMP + PPi → pmet_HMR_1159  (endoplasmic reticulum)
   Genes: ACSL4 or ACSL3 or SLC27A2 or ACSL1 or ACSL5

811. (No1) (HMR_1159No1)
   0.00023148 prot_O60488 [extracellular] + pmet_HMR_1159 [endoplasmic reticulum] → 6,7-dihydro-5-oxo-LTB4 [endoplasmic reticulum] + ATP [endoplasmic reticulum] + CoA [endoplasmic reticulum]
   Genes: ACSL4

812. (No2) (HMR_1159No2)
   0.00023148 prot_O95573 [extracellular] + pmet_HMR_1159 [endoplasmic reticulum] → 6,7-dihydro-5-oxo-LTB4 [endoplasmic reticulum] + ATP [endoplasmic reticulum] + CoA [endoplasmic reticulum]
   Genes: ACSL3

813. (No3) (HMR_1159No3)
   0.00023148 prot_O14975 [extracellular] + pmet_HMR_1159 [endoplasmic reticulum] → 6,7-dihydro-5-oxo-LTB4 [endoplasmic reticulum] + ATP [endoplasmic reticulum] + CoA [endoplasmic reticulum]
   Genes: SLC27A2

814. (No4) (HMR_1159No4)
   0.00023148 prot_P33121 [extracellular] + pmet_HMR_1159 [endoplasmic reticulum] → 6,7-dihydro-5-oxo-LTB4 [endoplasmic reticulum] + ATP [endoplasmic reticulum] + CoA [endoplasmic reticulum]
   Genes: ACSL1

815. (No5) (HMR_1159No5)
   0.00023148 prot_Q9ULC5 [extracellular] + pmet_HMR_1159 [endoplasmic reticulum] → 6,7-dihydro-5-oxo-LTB4 [endoplasmic reticulum] + ATP [endoplasmic reticulum] + CoA [endoplasmic reticulum]
   Genes: ACSL5

816. (reversible) (No2) (HMR_1159_REVNo2)
   0.0095785 prot_O95573 [extracellular] + pmet_HMR_1159_REV [endoplasmic reticulum] → 5-oxo-12(R)-hydroxy-eicosa-(8E,10E,14Z)-trienoyl-CoA [endoplasmic reticulum] + AMP [endoplasmic reticulum] + PPi [endoplasmic reticulum]
   Genes: ACSL3

817. (reversible) (No3) (HMR_1159_REVNo3)
   0.0095785 prot_O14975 [extracellular] + pmet_HMR_1159_REV [endoplasmic reticulum] → 5-oxo-12(R)-hydroxy-eicosa-(8E,10E,14Z)-trienoyl-CoA [endoplasmic reticulum] + AMP [endoplasmic reticulum] + PPi [endoplasmic reticulum]
   Genes: SLC27A2

818. (reversible) (No4) (HMR_1159_REVNo4)
   0.0095785 prot_P33121 [extracellular] + pmet_HMR_1159_REV [endoplasmic reticulum] → 5-oxo-12(R)-hydroxy-eicosa-(8E,10E,14Z)-trienoyl-CoA [endoplasmic reticulum] + AMP [endoplasmic reticulum] + PPi [endoplasmic reticulum]
   Genes: ACSL1

819. (reversible) (No5) (HMR_1159_REVNo5)
   0.0095785 prot_Q9ULC5 [extracellular] + pmet_HMR_1159_REV [endoplasmic reticulum] → 5-oxo-12(R)-hydroxy-eicosa-(8E,10E,14Z)-trienoyl-CoA [endoplasmic reticulum] + AMP [endoplasmic reticulum] + PPi [endoplasmic reticulum]
   Genes: ACSL5

820. (reversible) (No2) (HMR_1155_REVNo2)
   2.2694e-06 prot_P04798 [extracellular] + pmet_HMR_1155_REV [endoplasmic reticulum] → 6,7-dihydro-5-oxo-LTB4 [endoplasmic reticulum] + H+ [endoplasmic reticulum] + NADPH [endoplasmic reticulum]
   Genes: CYP1A1

821. (reversible) (No3) (HMR_1155_REVNo3)
   6.5669e-06 prot_Q9HBI6 [extracellular] + pmet_HMR_1155_REV [endoplasmic reticulum] → 6,7-dihydro-5-oxo-LTB4 [endoplasmic reticulum] + H+ [endoplasmic reticulum] + NADPH [endoplasmic reticulum]
   Genes: CYP4F11

822. (No2) (HMR_1155No2)
   2.1786e-05 prot_P04798 [extracellular] + pmet_HMR_1155 [endoplasmic reticulum] → 6,7-dihydro-LTB4 [endoplasmic reticulum] + NADP+ [endoplasmic reticulum]
   Genes: CYP1A1

823. (No3) (HMR_1155No3)
   0.0006065 prot_Q9HBI6 [extracellular] + pmet_HMR_1155 [endoplasmic reticulum] → 6,7-dihydro-LTB4 [endoplasmic reticulum] + NADP+ [endoplasmic reticulum]
   Genes: CYP4F11

824. (No2) (HMR_1151No2)
   2.1786e-05 prot_P04798 [extracellular] + pmet_HMR_1151 [endoplasmic reticulum] → 6,7-dihydro-5-oxo-LTB4 [endoplasmic reticulum] + NADP+ [endoplasmic reticulum]
   Genes: CYP1A1

825. (No3) (HMR_1151No3)
   0.0006065 prot_Q9HBI6 [extracellular] + pmet_HMR_1151 [endoplasmic reticulum] → 6,7-dihydro-5-oxo-LTB4 [endoplasmic reticulum] + NADP+ [endoplasmic reticulum]
   Genes: CYP4F11

826. (arm) (arm_HMR_1191)
   5-oxo-(6E)-12-epi-LTB4 + H+ + NADPH → pmet_HMR_1191  (mitochondria)
   Genes: DHRS4 or CBR1 or CBR3

827. (No1) (HMR_1191No1)
   1.5518e-06 prot_Q9BTZ2 [extracellular] + pmet_HMR_1191 [mitochondria] → 6-trans-12-epi-LTB4 [mitochondria] + NADP+ [mitochondria]
   Genes: DHRS4

828. (reversible) (arm) (arm_HMR_1191_REV)
   6-trans-12-epi-LTB4 + NADP+ → pmet_HMR_1191_REV  (mitochondria)
   Genes: DHRS4 or CBR1 or CBR3

829. (reversible) (No1) (HMR_1191_REVNo1)
   1.1431e-06 prot_Q9BTZ2 [extracellular] + pmet_HMR_1191_REV [mitochondria] → 5-oxo-(6E)-12-epi-LTB4 [mitochondria] + H+ [mitochondria] + NADPH [mitochondria]
   Genes: DHRS4

830. (arm) (arm_HMR_1194)
   5-oxo-(6E)-12-epi-LTB4 + H+ + NADPH → pmet_HMR_1194  (mitochondria)
   Genes: CYP2D6 or CYP1A1 or CYP4F11 or CYP3A7-CYP3A51P

831. (No1) (HMR_1194No1)
   2.1786e-05 prot_P10635 [extracellular] + pmet_HMR_1194 [mitochondria] → 6,7-dihydro-5-oxo-12-epi-LTB4 [mitochondria] + NADP+ [mitochondria]
   Genes: CYP2D6

832. (reversible) (arm) (arm_HMR_1194_REV)
   6,7-dihydro-5-oxo-12-epi-LTB4 + NADP+ → pmet_HMR_1194_REV  (mitochondria)
   Genes: CYP2D6 or CYP1A1 or CYP4F11 or CYP3A7-CYP3A51P

833. (reversible) (No1) (HMR_1194_REVNo1)
   2.2694e-06 prot_P10635 [extracellular] + pmet_HMR_1194_REV [mitochondria] → 5-oxo-(6E)-12-epi-LTB4 [mitochondria] + H+ [mitochondria] + NADPH [mitochondria]
   Genes: CYP2D6

834. (reversible) (No2) (HMR_1194_REVNo2)
   2.2694e-06 prot_P04798 [extracellular] + pmet_HMR_1194_REV [mitochondria] → 5-oxo-(6E)-12-epi-LTB4 [mitochondria] + H+ [mitochondria] + NADPH [mitochondria]
   Genes: CYP1A1

835. (reversible) (No3) (HMR_1194_REVNo3)
   6.5669e-06 prot_Q9HBI6 [extracellular] + pmet_HMR_1194_REV [mitochondria] → 5-oxo-(6E)-12-epi-LTB4 [mitochondria] + H+ [mitochondria] + NADPH [mitochondria]
   Genes: CYP4F11

836. (reversible) (arm) (arm_HMR_1201_REV)
   6,7-dihydro-5-oxo-12-epi-LTB4 + ATP + CoA → pmet_HMR_1201_REV  (mitochondria)
   Genes: ACSL4 or ACSL3 or SLC27A2 or ACSL1 or ACSL5

837. (reversible) (No1) (HMR_1201_REVNo1)
   0.0095785 prot_O60488 [extracellular] + pmet_HMR_1201_REV [mitochondria] → 5-oxo-12(S)-hydroxy-eicosa-(8E,10E,14Z)-trienoyl-CoA [mitochondria] + AMP [mitochondria] + PPi [mitochondria]
   Genes: ACSL4

838. (arm) (arm_HMR_1201)
   5-oxo-12(S)-hydroxy-eicosa-(8E,10E,14Z)-trienoyl-CoA + AMP + PPi → pmet_HMR_1201  (mitochondria)
   Genes: ACSL4 or ACSL3 or SLC27A2 or ACSL1 or ACSL5

839. (No1) (HMR_1201No1)
   0.00023148 prot_O60488 [extracellular] + pmet_HMR_1201 [mitochondria] → 6,7-dihydro-5-oxo-12-epi-LTB4 [mitochondria] + ATP [mitochondria] + CoA [mitochondria]
   Genes: ACSL4

840. (No2) (HMR_1201No2)
   0.00023148 prot_O95573 [extracellular] + pmet_HMR_1201 [mitochondria] → 6,7-dihydro-5-oxo-12-epi-LTB4 [mitochondria] + ATP [mitochondria] + CoA [mitochondria]
   Genes: ACSL3

841. (No3) (HMR_1201No3)
   0.00023148 prot_O14975 [extracellular] + pmet_HMR_1201 [mitochondria] → 6,7-dihydro-5-oxo-12-epi-LTB4 [mitochondria] + ATP [mitochondria] + CoA [mitochondria]
   Genes: SLC27A2

842. (No4) (HMR_1201No4)
   0.00023148 prot_P33121 [extracellular] + pmet_HMR_1201 [mitochondria] → 6,7-dihydro-5-oxo-12-epi-LTB4 [mitochondria] + ATP [mitochondria] + CoA [mitochondria]
   Genes: ACSL1

843. (No5) (HMR_1201No5)
   0.00023148 prot_Q9ULC5 [extracellular] + pmet_HMR_1201 [mitochondria] → 6,7-dihydro-5-oxo-12-epi-LTB4 [mitochondria] + ATP [mitochondria] + CoA [mitochondria]
   Genes: ACSL5

844. (arm) (arm_HMR_1204)
   5-oxo-12(S)-hydroxy-eicosa-(8E,10E,14Z)-trienoyl-CoA + O2 → pmet_HMR_1204  (mitochondria)
   Genes: ACOX3 or ACOX1

845. (No1) (HMR_1204No1)
   12.8601 prot_O15254 [extracellular] + pmet_HMR_1204 [mitochondria] → 5-oxo-12(S)-hydroxy-eicosa-(2E,8E,10E,14Z)-tetraenoyl-CoA [mitochondria] + H2O2 [mitochondria]
   Genes: ACOX3

846. (No1) (HMR_1206No1)
   5-oxo-12(S)-hydroxy-eicosa-(2E,8E,10E,14Z)-tetraenoyl-CoA [mitochondria] + H2O [mitochondria] + 4.9017e-08 prot_P30084 [extracellular] + 4.9017e-08 prot_P40939 [extracellular] + 4.9017e-08 prot_Q08426 [extracellular] → 3(S),12(S)-dihydroxy-5-oxo-eicosa-(8E,10E,14Z)-trienoyl-CoA [mitochondria]
   Genes: HADHA and EHHADH and ECHS1

847. (No1) (HMR_1208No1)
   3(S),12(S)-dihydroxy-5-oxo-eicosa-(8E,10E,14Z)-trienoyl-CoA [mitochondria] + NAD+ [mitochondria] + 1.5288e-07 prot_P40939 [extracellular] + 1.5288e-07 prot_Q16836 [extracellular] + 1.5288e-07 prot_Q99714 [extracellular] → 3,5-dioxo-12(S)-hydroxy-eicosa-(8E,10E,14Z)-trienoyl-CoA [mitochondria] + H+ [mitochondria] + NADH [mitochondria]
   Genes: HSD17B10 and HADHA and HADH

848. (No1) (HMR_1210No1)
   3,5-dioxo-12(S)-hydroxy-eicosa-(8E,10E,14Z)-trienoyl-CoA [mitochondria] + CoA [mitochondria] + 1.8769e-05 prot_P40939 [extracellular] + 1.8769e-05 prot_P42765 [extracellular] + 1.8769e-05 prot_P55084 [extracellular] → 3-oxo-10(S)-hydroxy-octadeca-(6E,8E,12Z)-trienoyl-CoA [mitochondria] + acetyl-CoA [mitochondria]
   Genes: HADHA and HADHB and ACAA2

849. (No1) (HMR_1212No1)
   3-oxo-10(S)-hydroxy-octadeca-(6E,8E,12Z)-trienoyl-CoA [mitochondria] + H2O [mitochondria] + 8.4175e-07 prot_O00154 [extracellular] → 3-oxo-10(S)-hydroxy-octadeca-(6E,8E,12Z)-trienoate [mitochondria] + CoA [mitochondria] + H+ [mitochondria]
   Genes: ACOT7

850. (No2) (HMR_1204No2)
   12.8601 prot_Q15067 [extracellular] + pmet_HMR_1204 [mitochondria] → 5-oxo-12(S)-hydroxy-eicosa-(2E,8E,10E,14Z)-tetraenoyl-CoA [mitochondria] + H2O2 [mitochondria]
   Genes: ACOX1

851. (reversible) (No2) (HMR_1201_REVNo2)
   0.0095785 prot_O95573 [extracellular] + pmet_HMR_1201_REV [mitochondria] → 5-oxo-12(S)-hydroxy-eicosa-(8E,10E,14Z)-trienoyl-CoA [mitochondria] + AMP [mitochondria] + PPi [mitochondria]
   Genes: ACSL3

852. (reversible) (No3) (HMR_1201_REVNo3)
   0.0095785 prot_O14975 [extracellular] + pmet_HMR_1201_REV [mitochondria] → 5-oxo-12(S)-hydroxy-eicosa-(8E,10E,14Z)-trienoyl-CoA [mitochondria] + AMP [mitochondria] + PPi [mitochondria]
   Genes: SLC27A2

853. (reversible) (No4) (HMR_1201_REVNo4)
   0.0095785 prot_P33121 [extracellular] + pmet_HMR_1201_REV [mitochondria] → 5-oxo-12(S)-hydroxy-eicosa-(8E,10E,14Z)-trienoyl-CoA [mitochondria] + AMP [mitochondria] + PPi [mitochondria]
   Genes: ACSL1

854. (reversible) (No5) (HMR_1201_REVNo5)
   0.0095785 prot_Q9ULC5 [extracellular] + pmet_HMR_1201_REV [mitochondria] → 5-oxo-12(S)-hydroxy-eicosa-(8E,10E,14Z)-trienoyl-CoA [mitochondria] + AMP [mitochondria] + PPi [mitochondria]
   Genes: ACSL5

855. (No2) (HMR_1194No2)
   2.1786e-05 prot_P04798 [extracellular] + pmet_HMR_1194 [mitochondria] → 6,7-dihydro-5-oxo-12-epi-LTB4 [mitochondria] + NADP+ [mitochondria]
   Genes: CYP1A1

856. (No3) (HMR_1194No3)
   0.0006065 prot_Q9HBI6 [extracellular] + pmet_HMR_1194 [mitochondria] → 6,7-dihydro-5-oxo-12-epi-LTB4 [mitochondria] + NADP+ [mitochondria]
   Genes: CYP4F11

857. (reversible) (No2) (HMR_1191_REVNo2)
   1.1431e-06 prot_P16152 [extracellular] + pmet_HMR_1191_REV [mitochondria] → 5-oxo-(6E)-12-epi-LTB4 [mitochondria] + H+ [mitochondria] + NADPH [mitochondria]
   Genes: CBR1

858. (reversible) (No3) (HMR_1191_REVNo3)
   1.1431e-06 prot_O75828 [extracellular] + pmet_HMR_1191_REV [mitochondria] → 5-oxo-(6E)-12-epi-LTB4 [mitochondria] + H+ [mitochondria] + NADPH [mitochondria]
   Genes: CBR3

859. (No2) (HMR_1191No2)
   1.5518e-06 prot_P16152 [extracellular] + pmet_HMR_1191 [mitochondria] → 6-trans-12-epi-LTB4 [mitochondria] + NADP+ [mitochondria]
   Genes: CBR1

860. (No3) (HMR_1191No3)
   1.5518e-06 prot_O75828 [extracellular] + pmet_HMR_1191 [mitochondria] → 6-trans-12-epi-LTB4 [mitochondria] + NADP+ [mitochondria]
   Genes: CBR3

861. (arm) (arm_HMR_1192)
   5-oxo-(6E)-12-epi-LTB4 + H+ + NADPH → pmet_HMR_1192  (peroxisome)
   Genes: DHRS4 or CBR1 or CBR3

862. (No1) (HMR_1192No1)
   1.5518e-06 prot_Q9BTZ2 [extracellular] + pmet_HMR_1192 [peroxisome] → 6-trans-12-epi-LTB4 [peroxisome] + NADP+ [peroxisome]
   Genes: DHRS4

863. (reversible) (arm) (arm_HMR_1192_REV)
   6-trans-12-epi-LTB4 + NADP+ → pmet_HMR_1192_REV  (peroxisome)
   Genes: DHRS4 or CBR1 or CBR3

864. (reversible) (No1) (HMR_1192_REVNo1)
   1.1431e-06 prot_Q9BTZ2 [extracellular] + pmet_HMR_1192_REV [peroxisome] → 5-oxo-(6E)-12-epi-LTB4 [peroxisome] + H+ [peroxisome] + NADPH [peroxisome]
   Genes: DHRS4

865. (arm) (arm_HMR_1196)
   5-oxo-(6E)-12-epi-LTB4 + H+ + NADPH → pmet_HMR_1196  (peroxisome)
   Genes: CYP2D6 or CYP1A1 or CYP4F11 or CYP3A7-CYP3A51P

866. (No1) (HMR_1196No1)
   2.1786e-05 prot_P10635 [extracellular] + pmet_HMR_1196 [peroxisome] → 6,7-dihydro-5-oxo-12-epi-LTB4 [peroxisome] + NADP+ [peroxisome]
   Genes: CYP2D6

867. (reversible) (arm) (arm_HMR_1196_REV)
   6,7-dihydro-5-oxo-12-epi-LTB4 + NADP+ → pmet_HMR_1196_REV  (peroxisome)
   Genes: CYP2D6 or CYP1A1 or CYP4F11 or CYP3A7-CYP3A51P

868. (reversible) (No1) (HMR_1196_REVNo1)
   2.2694e-06 prot_P10635 [extracellular] + pmet_HMR_1196_REV [peroxisome] → 5-oxo-(6E)-12-epi-LTB4 [peroxisome] + H+ [peroxisome] + NADPH [peroxisome]
   Genes: CYP2D6

869. (reversible) (No2) (HMR_1196_REVNo2)
   2.2694e-06 prot_P04798 [extracellular] + pmet_HMR_1196_REV [peroxisome] → 5-oxo-(6E)-12-epi-LTB4 [peroxisome] + H+ [peroxisome] + NADPH [peroxisome]
   Genes: CYP1A1

870. (reversible) (No3) (HMR_1196_REVNo3)
   6.5669e-06 prot_Q9HBI6 [extracellular] + pmet_HMR_1196_REV [peroxisome] → 5-oxo-(6E)-12-epi-LTB4 [peroxisome] + H+ [peroxisome] + NADPH [peroxisome]
   Genes: CYP4F11

871. (reversible) (arm) (arm_HMR_1203_REV)
   6,7-dihydro-5-oxo-12-epi-LTB4 + ATP + CoA → pmet_HMR_1203_REV  (peroxisome)
   Genes: ACSL4 or ACSL3 or SLC27A2 or ACSL1 or ACSL5

872. (reversible) (No1) (HMR_1203_REVNo1)
   0.0095785 prot_O60488 [extracellular] + pmet_HMR_1203_REV [peroxisome] → 5-oxo-12(S)-hydroxy-eicosa-(8E,10E,14Z)-trienoyl-CoA [peroxisome] + AMP [peroxisome] + PPi [peroxisome]
   Genes: ACSL4

873. (arm) (arm_HMR_1203)
   5-oxo-12(S)-hydroxy-eicosa-(8E,10E,14Z)-trienoyl-CoA + AMP + PPi → pmet_HMR_1203  (peroxisome)
   Genes: ACSL4 or ACSL3 or SLC27A2 or ACSL1 or ACSL5

874. (No1) (HMR_1203No1)
   0.00023148 prot_O60488 [extracellular] + pmet_HMR_1203 [peroxisome] → 6,7-dihydro-5-oxo-12-epi-LTB4 [peroxisome] + ATP [peroxisome] + CoA [peroxisome]
   Genes: ACSL4

875. (No2) (HMR_1203No2)
   0.00023148 prot_O95573 [extracellular] + pmet_HMR_1203 [peroxisome] → 6,7-dihydro-5-oxo-12-epi-LTB4 [peroxisome] + ATP [peroxisome] + CoA [peroxisome]
   Genes: ACSL3

876. (No3) (HMR_1203No3)
   0.00023148 prot_O14975 [extracellular] + pmet_HMR_1203 [peroxisome] → 6,7-dihydro-5-oxo-12-epi-LTB4 [peroxisome] + ATP [peroxisome] + CoA [peroxisome]
   Genes: SLC27A2

877. (No4) (HMR_1203No4)
   0.00023148 prot_P33121 [extracellular] + pmet_HMR_1203 [peroxisome] → 6,7-dihydro-5-oxo-12-epi-LTB4 [peroxisome] + ATP [peroxisome] + CoA [peroxisome]
   Genes: ACSL1

878. (No5) (HMR_1203No5)
   0.00023148 prot_Q9ULC5 [extracellular] + pmet_HMR_1203 [peroxisome] → 6,7-dihydro-5-oxo-12-epi-LTB4 [peroxisome] + ATP [peroxisome] + CoA [peroxisome]
   Genes: ACSL5

879. (arm) (arm_HMR_1205)
   5-oxo-12(S)-hydroxy-eicosa-(8E,10E,14Z)-trienoyl-CoA + O2 → pmet_HMR_1205  (peroxisome)
   Genes: ACOX3 or ACOX1

880. (No1) (HMR_1205No1)
   12.8601 prot_O15254 [extracellular] + pmet_HMR_1205 [peroxisome] → 5-oxo-12(S)-hydroxy-eicosa-(2E,8E,10E,14Z)-tetraenoyl-CoA [peroxisome] + H2O2 [peroxisome]
   Genes: ACOX3

881. (No1) (HMR_1207No1)
   5-oxo-12(S)-hydroxy-eicosa-(2E,8E,10E,14Z)-tetraenoyl-CoA [peroxisome] + H2O [peroxisome] + 1.5288e-07 prot_P40939 [extracellular] + 1.5288e-07 prot_Q08426 [extracellular] + 1.5288e-07 prot_P42126 [extracellular] + 1.5288e-07 prot_O75521 [extracellular] → 3(S),12(S)-dihydroxy-5-oxo-eicosa-(8E,10E,14Z)-trienoyl-CoA [peroxisome]
   Genes: HADHA and EHHADH and ECI1 and ECI2

882. (No1) (HMR_1209No1)
   3(S),12(S)-dihydroxy-5-oxo-eicosa-(8E,10E,14Z)-trienoyl-CoA [peroxisome] + NAD+ [peroxisome] + 1.5288e-07 prot_Q08426 [extracellular] + 1.5288e-07 prot_P09110 [extracellular] + 1.5288e-07 prot_P51659 [extracellular] → 3,5-dioxo-12(S)-hydroxy-eicosa-(8E,10E,14Z)-trienoyl-CoA [peroxisome] + H+ [peroxisome] + NADH [peroxisome]
   Genes: ACAA1 and EHHADH and HSD17B4

883. (No1) (HMR_1211No1)
   3,5-dioxo-12(S)-hydroxy-eicosa-(8E,10E,14Z)-trienoyl-CoA [peroxisome] + CoA [peroxisome] + 1.8769e-05 prot_P09110 [extracellular] + 1.8769e-05 prot_Q9ULV0 [extracellular] → 3-oxo-10(S)-hydroxy-octadeca-(6E,8E,12Z)-trienoyl-CoA [peroxisome] + acetyl-CoA [peroxisome]
   Genes: ACAA1 and MYO5B

884. (No1) (HMR_1213No1)
   3-oxo-10(S)-hydroxy-octadeca-(6E,8E,12Z)-trienoyl-CoA [peroxisome] + H2O [peroxisome] + 8.4175e-07 prot_O00154 [extracellular] → 3-oxo-10(S)-hydroxy-octadeca-(6E,8E,12Z)-trienoate [peroxisome] + CoA [peroxisome] + H+ [peroxisome]
   Genes: ACOT7

885. (No2) (HMR_1205No2)
   12.8601 prot_Q15067 [extracellular] + pmet_HMR_1205 [peroxisome] → 5-oxo-12(S)-hydroxy-eicosa-(2E,8E,10E,14Z)-tetraenoyl-CoA [peroxisome] + H2O2 [peroxisome]
   Genes: ACOX1

886. (reversible) (No2) (HMR_1203_REVNo2)
   0.0095785 prot_O95573 [extracellular] + pmet_HMR_1203_REV [peroxisome] → 5-oxo-12(S)-hydroxy-eicosa-(8E,10E,14Z)-trienoyl-CoA [peroxisome] + AMP [peroxisome] + PPi [peroxisome]
   Genes: ACSL3

887. (reversible) (No3) (HMR_1203_REVNo3)
   0.0095785 prot_O14975 [extracellular] + pmet_HMR_1203_REV [peroxisome] → 5-oxo-12(S)-hydroxy-eicosa-(8E,10E,14Z)-trienoyl-CoA [peroxisome] + AMP [peroxisome] + PPi [peroxisome]
   Genes: SLC27A2

888. (reversible) (No4) (HMR_1203_REVNo4)
   0.0095785 prot_P33121 [extracellular] + pmet_HMR_1203_REV [peroxisome] → 5-oxo-12(S)-hydroxy-eicosa-(8E,10E,14Z)-trienoyl-CoA [peroxisome] + AMP [peroxisome] + PPi [peroxisome]
   Genes: ACSL1

889. (reversible) (No5) (HMR_1203_REVNo5)
   0.0095785 prot_Q9ULC5 [extracellular] + pmet_HMR_1203_REV [peroxisome] → 5-oxo-12(S)-hydroxy-eicosa-(8E,10E,14Z)-trienoyl-CoA [peroxisome] + AMP [peroxisome] + PPi [peroxisome]
   Genes: ACSL5

890. (No2) (HMR_1196No2)
   2.1786e-05 prot_P04798 [extracellular] + pmet_HMR_1196 [peroxisome] → 6,7-dihydro-5-oxo-12-epi-LTB4 [peroxisome] + NADP+ [peroxisome]
   Genes: CYP1A1

891. (No3) (HMR_1196No3)
   0.0006065 prot_Q9HBI6 [extracellular] + pmet_HMR_1196 [peroxisome] → 6,7-dihydro-5-oxo-12-epi-LTB4 [peroxisome] + NADP+ [peroxisome]
   Genes: CYP4F11

892. (reversible) (No2) (HMR_1192_REVNo2)
   1.1431e-06 prot_P16152 [extracellular] + pmet_HMR_1192_REV [peroxisome] → 5-oxo-(6E)-12-epi-LTB4 [peroxisome] + H+ [peroxisome] + NADPH [peroxisome]
   Genes: CBR1

893. (reversible) (No3) (HMR_1192_REVNo3)
   1.1431e-06 prot_O75828 [extracellular] + pmet_HMR_1192_REV [peroxisome] → 5-oxo-(6E)-12-epi-LTB4 [peroxisome] + H+ [peroxisome] + NADPH [peroxisome]
   Genes: CBR3

894. (No2) (HMR_1192No2)
   1.5518e-06 prot_P16152 [extracellular] + pmet_HMR_1192 [peroxisome] → 6-trans-12-epi-LTB4 [peroxisome] + NADP+ [peroxisome]
   Genes: CBR1

895. (No3) (HMR_1192No3)
   1.5518e-06 prot_O75828 [extracellular] + pmet_HMR_1192 [peroxisome] → 6-trans-12-epi-LTB4 [peroxisome] + NADP+ [peroxisome]
   Genes: CBR3

896. (arm) (arm_HMR_1195)
   5-oxo-(6E)-12-epi-LTB4 + H+ + NADPH → pmet_HMR_1195  (endoplasmic reticulum)
   Genes: CYP2D6 or CYP1A1 or CYP4F11 or CYP3A7-CYP3A51P

897. (No1) (HMR_1195No1)
   2.1786e-05 prot_P10635 [extracellular] + pmet_HMR_1195 [endoplasmic reticulum] → 6,7-dihydro-5-oxo-12-epi-LTB4 [endoplasmic reticulum] + NADP+ [endoplasmic reticulum]
   Genes: CYP2D6

898. (reversible) (arm) (arm_HMR_1195_REV)
   6,7-dihydro-5-oxo-12-epi-LTB4 + NADP+ → pmet_HMR_1195_REV  (endoplasmic reticulum)
   Genes: CYP2D6 or CYP1A1 or CYP4F11 or CYP3A7-CYP3A51P

899. (reversible) (No1) (HMR_1195_REVNo1)
   2.2694e-06 prot_P10635 [extracellular] + pmet_HMR_1195_REV [endoplasmic reticulum] → 5-oxo-(6E)-12-epi-LTB4 [endoplasmic reticulum] + H+ [endoplasmic reticulum] + NADPH [endoplasmic reticulum]
   Genes: CYP2D6

900. (reversible) (No2) (HMR_1195_REVNo2)
   2.2694e-06 prot_P04798 [extracellular] + pmet_HMR_1195_REV [endoplasmic reticulum] → 5-oxo-(6E)-12-epi-LTB4 [endoplasmic reticulum] + H+ [endoplasmic reticulum] + NADPH [endoplasmic reticulum]
   Genes: CYP1A1

901. (reversible) (No3) (HMR_1195_REVNo3)
   6.5669e-06 prot_Q9HBI6 [extracellular] + pmet_HMR_1195_REV [endoplasmic reticulum] → 5-oxo-(6E)-12-epi-LTB4 [endoplasmic reticulum] + H+ [endoplasmic reticulum] + NADPH [endoplasmic reticulum]
   Genes: CYP4F11

902. (reversible) (arm) (arm_HMR_1202_REV)
   6,7-dihydro-5-oxo-12-epi-LTB4 + ATP + CoA → pmet_HMR_1202_REV  (endoplasmic reticulum)
   Genes: ACSL4 or ACSL3 or SLC27A2 or ACSL1 or ACSL5

903. (reversible) (No1) (HMR_1202_REVNo1)
   0.0095785 prot_O60488 [extracellular] + pmet_HMR_1202_REV [endoplasmic reticulum] → 5-oxo-12(S)-hydroxy-eicosa-(8E,10E,14Z)-trienoyl-CoA [endoplasmic reticulum] + AMP [endoplasmic reticulum] + PPi [endoplasmic reticulum]
   Genes: ACSL4

904. (arm) (arm_HMR_1202)
   5-oxo-12(S)-hydroxy-eicosa-(8E,10E,14Z)-trienoyl-CoA + AMP + PPi → pmet_HMR_1202  (endoplasmic reticulum)
   Genes: ACSL4 or ACSL3 or SLC27A2 or ACSL1 or ACSL5

905. (No1) (HMR_1202No1)
   0.00023148 prot_O60488 [extracellular] + pmet_HMR_1202 [endoplasmic reticulum] → 6,7-dihydro-5-oxo-12-epi-LTB4 [endoplasmic reticulum] + ATP [endoplasmic reticulum] + CoA [endoplasmic reticulum]
   Genes: ACSL4

906. (No2) (HMR_1202No2)
   0.00023148 prot_O95573 [extracellular] + pmet_HMR_1202 [endoplasmic reticulum] → 6,7-dihydro-5-oxo-12-epi-LTB4 [endoplasmic reticulum] + ATP [endoplasmic reticulum] + CoA [endoplasmic reticulum]
   Genes: ACSL3

907. (No3) (HMR_1202No3)
   0.00023148 prot_O14975 [extracellular] + pmet_HMR_1202 [endoplasmic reticulum] → 6,7-dihydro-5-oxo-12-epi-LTB4 [endoplasmic reticulum] + ATP [endoplasmic reticulum] + CoA [endoplasmic reticulum]
   Genes: SLC27A2

908. (No4) (HMR_1202No4)
   0.00023148 prot_P33121 [extracellular] + pmet_HMR_1202 [endoplasmic reticulum] → 6,7-dihydro-5-oxo-12-epi-LTB4 [endoplasmic reticulum] + ATP [endoplasmic reticulum] + CoA [endoplasmic reticulum]
   Genes: ACSL1

909. (No5) (HMR_1202No5)
   0.00023148 prot_Q9ULC5 [extracellular] + pmet_HMR_1202 [endoplasmic reticulum] → 6,7-dihydro-5-oxo-12-epi-LTB4 [endoplasmic reticulum] + ATP [endoplasmic reticulum] + CoA [endoplasmic reticulum]
   Genes: ACSL5

910. (reversible) (No2) (HMR_1202_REVNo2)
   0.0095785 prot_O95573 [extracellular] + pmet_HMR_1202_REV [endoplasmic reticulum] → 5-oxo-12(S)-hydroxy-eicosa-(8E,10E,14Z)-trienoyl-CoA [endoplasmic reticulum] + AMP [endoplasmic reticulum] + PPi [endoplasmic reticulum]
   Genes: ACSL3

911. (reversible) (No3) (HMR_1202_REVNo3)
   0.0095785 prot_O14975 [extracellular] + pmet_HMR_1202_REV [endoplasmic reticulum] → 5-oxo-12(S)-hydroxy-eicosa-(8E,10E,14Z)-trienoyl-CoA [endoplasmic reticulum] + AMP [endoplasmic reticulum] + PPi [endoplasmic reticulum]
   Genes: SLC27A2

912. (reversible) (No4) (HMR_1202_REVNo4)
   0.0095785 prot_P33121 [extracellular] + pmet_HMR_1202_REV [endoplasmic reticulum] → 5-oxo-12(S)-hydroxy-eicosa-(8E,10E,14Z)-trienoyl-CoA [endoplasmic reticulum] + AMP [endoplasmic reticulum] + PPi [endoplasmic reticulum]
   Genes: ACSL1

913. (reversible) (No5) (HMR_1202_REVNo5)
   0.0095785 prot_Q9ULC5 [extracellular] + pmet_HMR_1202_REV [endoplasmic reticulum] → 5-oxo-12(S)-hydroxy-eicosa-(8E,10E,14Z)-trienoyl-CoA [endoplasmic reticulum] + AMP [endoplasmic reticulum] + PPi [endoplasmic reticulum]
   Genes: ACSL5

914. (No2) (HMR_1195No2)
   2.1786e-05 prot_P04798 [extracellular] + pmet_HMR_1195 [endoplasmic reticulum] → 6,7-dihydro-5-oxo-12-epi-LTB4 [endoplasmic reticulum] + NADP+ [endoplasmic reticulum]
   Genes: CYP1A1

915. (No3) (HMR_1195No3)
   0.0006065 prot_Q9HBI6 [extracellular] + pmet_HMR_1195 [endoplasmic reticulum] → 6,7-dihydro-5-oxo-12-epi-LTB4 [endoplasmic reticulum] + NADP+ [endoplasmic reticulum]
   Genes: CYP4F11

916. (No1) (HMR_1235No1)
   10,11-dihydro-LTB4 [endoplasmic reticulum] + H+ [endoplasmic reticulum] + NADPH [endoplasmic reticulum] + O2 [endoplasmic reticulum] + 0.0006065 prot_Q9HBI6 [extracellular] → 20-OH-10,11-dihydro-LTB4 [endoplasmic reticulum] + H2O [endoplasmic reticulum] + NADP+ [endoplasmic reticulum]
   Genes: CYP4F11

917. (No1) (HMR_1237No1)
   20-OH-10,11-dihydro-LTB4 [endoplasmic reticulum] + H+ [endoplasmic reticulum] + NADPH [endoplasmic reticulum] + O2 [endoplasmic reticulum] + 0.0006065 prot_Q9HBI6 [extracellular] → 10,11-dihydro-20-dihydroxy-LTB4 [endoplasmic reticulum] + H2O [endoplasmic reticulum] + NADP+ [endoplasmic reticulum]
   Genes: CYP4F11

918. (No1) (HMR_1239No1)
   10,11-dihydro-20-dihydroxy-LTB4 [endoplasmic reticulum] + H+ [endoplasmic reticulum] + NADPH [endoplasmic reticulum] + O2 [endoplasmic reticulum] + 0.0006065 prot_Q9HBI6 [extracellular] → 10,11-dihydro-20-trihydroxy-LTB4 [endoplasmic reticulum] + H2O [endoplasmic reticulum] + NADP+ [endoplasmic reticulum]
   Genes: CYP4F11

919. (arm) (arm_HMR_1265)
   10,11-dihydro-LTB4-CoA + AMP + PPi → pmet_HMR_1265  (endoplasmic reticulum)
   Genes: ACSL4 or ACSL3 or SLC27A2 or ACSL1 or ACSL5

920. (No1) (HMR_1265No1)
   0.00023148 prot_O60488 [extracellular] + pmet_HMR_1265 [endoplasmic reticulum] → 10,11-dihydro-LTB4 [endoplasmic reticulum] + ATP [endoplasmic reticulum] + CoA [endoplasmic reticulum]
   Genes: ACSL4

921. (reversible) (arm) (arm_HMR_1265_REV)
   10,11-dihydro-LTB4 + ATP + CoA → pmet_HMR_1265_REV  (endoplasmic reticulum)
   Genes: ACSL4 or ACSL3 or SLC27A2 or ACSL1 or ACSL5

922. (reversible) (No1) (HMR_1265_REVNo1)
   0.0095785 prot_O60488 [extracellular] + pmet_HMR_1265_REV [endoplasmic reticulum] → 10,11-dihydro-LTB4-CoA [endoplasmic reticulum] + AMP [endoplasmic reticulum] + PPi [endoplasmic reticulum]
   Genes: ACSL4

923. (reversible) (No2) (HMR_1265_REVNo2)
   0.0095785 prot_O95573 [extracellular] + pmet_HMR_1265_REV [endoplasmic reticulum] → 10,11-dihydro-LTB4-CoA [endoplasmic reticulum] + AMP [endoplasmic reticulum] + PPi [endoplasmic reticulum]
   Genes: ACSL3

924. (reversible) (No3) (HMR_1265_REVNo3)
   0.0095785 prot_O14975 [extracellular] + pmet_HMR_1265_REV [endoplasmic reticulum] → 10,11-dihydro-LTB4-CoA [endoplasmic reticulum] + AMP [endoplasmic reticulum] + PPi [endoplasmic reticulum]
   Genes: SLC27A2

925. (reversible) (No4) (HMR_1265_REVNo4)
   0.0095785 prot_P33121 [extracellular] + pmet_HMR_1265_REV [endoplasmic reticulum] → 10,11-dihydro-LTB4-CoA [endoplasmic reticulum] + AMP [endoplasmic reticulum] + PPi [endoplasmic reticulum]
   Genes: ACSL1

926. (reversible) (No5) (HMR_1265_REVNo5)
   0.0095785 prot_Q9ULC5 [extracellular] + pmet_HMR_1265_REV [endoplasmic reticulum] → 10,11-dihydro-LTB4-CoA [endoplasmic reticulum] + AMP [endoplasmic reticulum] + PPi [endoplasmic reticulum]
   Genes: ACSL5

927. (No2) (HMR_1265No2)
   0.00023148 prot_O95573 [extracellular] + pmet_HMR_1265 [endoplasmic reticulum] → 10,11-dihydro-LTB4 [endoplasmic reticulum] + ATP [endoplasmic reticulum] + CoA [endoplasmic reticulum]
   Genes: ACSL3

928. (No3) (HMR_1265No3)
   0.00023148 prot_O14975 [extracellular] + pmet_HMR_1265 [endoplasmic reticulum] → 10,11-dihydro-LTB4 [endoplasmic reticulum] + ATP [endoplasmic reticulum] + CoA [endoplasmic reticulum]
   Genes: SLC27A2

929. (No4) (HMR_1265No4)
   0.00023148 prot_P33121 [extracellular] + pmet_HMR_1265 [endoplasmic reticulum] → 10,11-dihydro-LTB4 [endoplasmic reticulum] + ATP [endoplasmic reticulum] + CoA [endoplasmic reticulum]
   Genes: ACSL1

930. (No5) (HMR_1265No5)
   0.00023148 prot_Q9ULC5 [extracellular] + pmet_HMR_1265 [endoplasmic reticulum] → 10,11-dihydro-LTB4 [endoplasmic reticulum] + ATP [endoplasmic reticulum] + CoA [endoplasmic reticulum]
   Genes: ACSL5